Limonene and pinene degradation in Sphingobacterium thalpophilum
Subsystem of 259.5 (emmamglass/ProbioticsAndWomensHealth), a genome-scale metabolic model of Sphingobacterium thalpophilum. It holds 9 reactions and 12 genes.
The model file names no subsystems; reactions are grouped by the subsystem or pathway that their identifiers have in BiGG, VMH, KEGG or MetaCyc, so a group may be only a fragment of its pathway.
The model names genes by KEGG entries, such as geo:Geob_2048. These are probably homologs, not this organism's own genes.

1. 4-isopropenyl-7-methyloxepan-2-one lactonohydrolase (rxn14136_c), EC 3.1.1.83
   (4S,7R)-4-Isopropenyl-7-methyl-2-oxo-oxepanone + H2O → (3S)-6-Hydroxy-3-isopropenyl-heptanoate + H+  (cytosol)
   Genes: geo:Geob_2048 or lmoi:VV02_16325

2. trans-2-Methyl-5-isopropylhexa-2,5-dienoyl-CoA hydro-lyase (rxn04275_c), EC 4.2.1.17
   trans-2-Methyl-5-isopropylhexa-2,5-dienoyl-CoA + H2O ⇌ 3-Hydroxy-2,6-dimethyl-5-methylene-heptanoyl-CoA  (cytosol)
   Genes: stha:NCTC11429_04833

3. cis-2-Methyl-5-isopropylhexa-2,5-dienoyl-CoA hydro-lyase (rxn04274_c), EC 4.2.1.17
   cis-2-Methyl-5-isopropylhexa-2,5-dienoyl-CoA + H2O ⇌ 3-Hydroxy-2,6-dimethyl-5-methylene-heptanoyl-CoA  (cytosol)
   Genes: stha:NCTC11429_04833

4. limonene,NADPH:oxygen oxidoreductase (rxn16230_c), EC 1.14.13.107
   (+)-Limonene + NADPH + O2 + H+ → Limonene oxide + H2O + NADP  (cytosol)
   Genes: gob:Gobs_2267 or pzu:PHZ_c1133 or pdx:Psed_5126

5. (S)-limonene,NADH:oxygen oxidoreductase (rxn16222_c), EC 1.14.13.107
   Limonene + NADH + O2 + H+ → (4S)-Limonene-1,2-epoxide + H2O + NAD  (cytosol)
   Genes: gob:Gobs_2267 or pzu:PHZ_c1133 or pdx:Psed_5126

6. Limonene 1,2-Monooxygenase (rxn04264_c), EC 1.14.13.107
   NADH + O2 + H+ + (+)-Limonene → H2O + NAD + Limonene oxide  (cytosol)
   Genes: gob:Gobs_2267 or pzu:PHZ_c1133 or pdx:Psed_5126

7. (S)-limonene,NADPH:oxygen oxidoreductase (rxn16226_c), EC 1.14.13.107
   NADPH + O2 + H+ + Limonene → H2O + NADP + (4S)-Limonene-1,2-epoxide  (cytosol)
   Genes: gob:Gobs_2267 or pzu:PHZ_c1133 or pdx:Psed_5126

8. Perillyl-alcohol:NAD+ oxidoreductase (rxn02772_c), EC 1.1.1.144
   Perillyl alcohol + NAD ⇌ Perillaldehyde + NADH + H+  (cytosol)
   Genes: ag:AAC25032

9. Aldehyde:NAD+ oxidoreductase (rxn04234_c), EC 1.2.1.3
   Perillaldehyde + H2O + NAD ⇌ Perillic acid + NADH + 2 H+  (cytosol)
   Genes: stha:NCTC11429_02841 or sld:T261_0279 or stha:NCTC11429_04298 or stha:NCTC11429_00946 or sphn:BV902_16980

Genes: geo:Geob_2048, lmoi:VV02_16325, stha:NCTC11429_02841, sld:T261_0279, stha:NCTC11429_04298, stha:NCTC11429_00946, sphn:BV902_16980, stha:NCTC11429_04833, gob:Gobs_2267, pzu:PHZ_c1133, pdx:Psed_5126, ag:AAC25032